One subsystem of clustergrams (jdtibochab/sensitivityAnalysis), a genome-scale metabolic model of Saccharomyces cerevisiae S288C: 16 reactions.

1. 6 phospho D glucono 1 5 lactone endoplasmic reticular transport via diffusion
   6-phospho-D-glucono-1,5-lactone [cytosol] <-> 6-phospho-D-glucono-1,5-lactone [endoplasmic reticulum]

2. Ceramide 1  C24  endoplasmic reticular transport
   Ceramide 1 Sphinganinen C240 [cytosol] <-> Ceramide 1 Sphinganinen C240 [endoplasmic reticulum]

3. Ceramide 1  C26  endoplasmic reticular transport
   Ceramide 1 Sphinganinen C260 [cytosol] <-> Ceramide 1 Sphinganinen C260 [endoplasmic reticulum]

4. Ceramide 2  C24  endoplasmic reticular transport
   Ceramide 2 Phytosphingosinen C240 [cytosol] <-> Ceramide 2 Phytosphingosinen C240 [endoplasmic reticulum]

5. Ceramide 2  C26  endoplasmic reticular transport
   Ceramide 2 Phytosphingosinen C260 [cytosol] <-> Ceramide 2 Phytosphingosinen C260 [endoplasmic reticulum]

6. Dolichol phosphate endoplasmic reticular transport via proton symport
   H+ [cytosol] + Dolichol phosphate [cytosol] <-> H+ [endoplasmic reticulum] + Dolichol phosphate [endoplasmic reticulum]

7. Ergosterol endoplasmic reticular transport
   Ergosterol [endoplasmic reticulum] <-> Ergosterol [cytosol]

8. Ergosta 5 6 22 24  28  tetraen 3beta ol endoplamic reticular transport
   Ergosta 5 7 22 24 28 tetraen 3beta ol [cytosol] <-> Ergosta 5 7 22 24 28 tetraen 3beta ol [endoplasmic reticulum]

9. Glucose 6 phosphate endoplasmic reticular transport via diffusion
   D-Glucose 6-phosphate [cytosol] <-> D-Glucose 6-phosphate [endoplasmic reticulum]

10. H2O endoplasmic reticulum transport
   H2O [cytosol] <-> H2O [endoplasmic reticulum]

11. Mannan endoplasmic reticulum transport via diffusion
   Mannan [cytosol] <-> Mannan [endoplasmic reticulum]

12. O2  transport  endoplasmic reticulum
   O2 [cytosol] <-> O2 [endoplasmic reticulum]

13. Phytosphinganine 1 phosphate endoplasmic reticular transport
   Phytosphingosine 1 phosphate [cytosol] -> Phytosphingosine 1 phosphate [endoplasmic reticulum]

14. Sphinganine 1 phosphate endoplasmic reticular transport
   Sphinganine 1 phosphate [cytosol] -> Sphinganine 1 phosphate [endoplasmic reticulum]

15. Squalene 2 3 epoxide endoplamic reticular transport
   S Squalene 2 3 epoxide [endoplasmic reticulum] <-> S Squalene 2 3 epoxide [cytosol]

16. Squalene endoplamic reticular transport
   Squalene [cytosol] <-> Squalene [endoplasmic reticulum]

Subsystem: Transport, Endoplasmic Reticular